One subsystem of S68_minglc_871_04-11-2021 (andreas-wagner-uzh/community-assembly-2022), a genome-scale metabolic model of an organism or community that the file does not name: 3 reactions.
The model file names no subsystems; reactions are grouped by the subsystem or pathway that their identifiers have in BiGG, VMH, KEGG or MetaCyc, so a group may be only a fragment of its pathway.

reaction | equation | compartment | EC | gene rule | PMID
L-Ornithine racemase | Ornithine <=> D-Ornithine | cytosol | - | - | -
D-Ornithine 4,5-aminomutase | D-Ornithine <=> 2,4-Diaminopentanoate | cytosol | - | - | -
D-threo-2,4-diaminopentanoate:NADP+ oxidoreductase(phosphorylating) | H2O + NADP + 2,4-Diaminopentanoate <=> NADPH + NH3 + H+ + 2-Amino-4-oxopentanoate | cytosol | - | - | -

Subsystem: D-Arginine and D-ornithine metabolism